Seed224308_1_SEED_model: B. subtilis (wbryant/incognito): Inositol phosphate metabolism
Organism: an organism or community that the file does not name
6 reactions and 5 genes.
The model file names no subsystems; reactions are grouped by the subsystem or pathway that their identifiers have in BiGG, VMH, KEGG or MetaCyc, so a group may be only a fragment of its pathway.

reaction | equation | compartment | EC | gene rule | PMID
2,4,6/3,5-Pentahydroxycyclohexanone hydro-lyase | 2-Inosose => H2O + DKDI | cytosol | 4.2.1.44 | Bsu3968 | -
rxn12147 | H2O + DKDI => 5-Deoxy glucuronic acid + H+ | cytosol | 3.7.1.-, 3.7.1.22 | Bsu3969 | -
rxn12146 | 5-Deoxy glucuronic acid <=> DKH | cytosol | 5.3.1.- | Bsu3971 | -
5-Dehydro-2-deoxy-D-glyconate-6-phosphate | DKHP <=> 3-Oxopropanoate + Glycerone-phosphate | cytosol | 4.1.2.13 | Bsu3963 | -
myo-Inositol 4-phosphate phosphahydrolase | H2O + Inositol 4-phosphate => L-Inositol + H+ + Phosphate | cytosol | 3.1.3.25 | Bsu1469 | -
myo-Inositol 1-phosphate phosphahydrolase | Inositol 1-phosphate + H2O => L-Inositol + H+ + Phosphate | cytosol | 3.1.3.25 | Bsu1469 | -

Genes: Bsu3971, Bsu3968, Bsu3963, Bsu1469, Bsu3969